One subsystem of mbry_add_from_modelseed_4 (xinlia/BuildGEM), a genome-scale metabolic model of Methylocystis bryophila: 6 reactions.
The model file names no subsystems; reactions are grouped by the subsystem or pathway that their identifiers have in BiGG, VMH, KEGG or MetaCyc, so a group may be only a fragment of its pathway.

1. Triacylglycerol acylhydrolase, EC 3.1.1.3
   Triglyceride + H2O => 1,2-Diacyl-sn-glycerol + H+ + Fatty acid  (cytosol)

2. 1,2-diacyl-sn-glycerol acylhydrolase
   H2O + 1,2-Diacyl-sn-glycerol => Glyceride + H+ + Fatty acid  (cytosol)

3. acyl-CoA:1-acyl-sn-glycerol-3-phosphate 2-O-acyltransferase, EC 2.3.1.51
   1,2-diacyl-sn-glycerol 3-phosphate + CoA + 2 H+ => 1-Acyl-sn-glycerol 3-phosphate + Acyl-CoA  (cytosol)

4. ATP:glycerol 3-phosphotransferase, EC 2.7.1.30
   Glycerol + ATP => Glycerol-3-phosphate + ADP + H+  (cytosol)

5. Glycerol:NADP+ oxidoreductase, EC 1.1.1.2, 1.1.1.21, 1.1.1.372
   NADP + Glycerol <=> NADPH + H+ + D-Glyceraldehyde  (cytosol)

6. D-Glyceraldehyde:NAD+ oxidoreductase, EC 1.2.1.3
   H2O + NAD + D-Glyceraldehyde <=> NADH + 2 H+ + Glycerate  (cytosol)

Subsystem: Glycerolipid metabolism